SRR9222050.asm1 (Gibbons-Lab/2021_microbiome_course_data): PEP-dependent transporter
Organism: an organism or community that the file does not name
5 reactions and 8 genes.
The model file names no subsystems; reactions are grouped by the subsystem or pathway that their identifiers have in BiGG, VMH, KEGG or MetaCyc, so a group may be only a fragment of its pathway.

- Cellobiose [extracellular space] + 2 H+ [cytosol] + Phosphoenolpyruvate [cytosol] -> Cellobiose 6 phosphate C12H21O14P [cytosol] + Pyruvate [cytosol]. CELLBpts_2, encoded by k141_34_10.
- Diacetylchitobiose [extracellular space] + Phosphoenolpyruvate [cytosol] -> Diacetylchitobiose-6-phosphate [cytosol] + Pyruvate [cytosol]. DACHpts, encoded by k141_34_10.
- Alpha D-glucose [extracellular space] + Phosphoenolpyruvate [cytosol] -> Alpha-D-glucose 6 phosphate [cytosol] + Pyruvate [cytosol]. GLCADpts, encoded by k141_42_57.
- Phosphoenolpyruvate [cytosol] + D-Sorbitol [extracellular space] -> Pyruvate [cytosol] + D-Sorbitol 6-phosphate [cytosol]. D-sorbitol transport via PEP:Pyr PTS, encoded by (k141_14_60 and k141_14_61) or (k141_21_27 and k141_21_28) or (k141_21_26 and k141_21_27 and k141_21_28).
- Phosphoenolpyruvate [cytosol] + Tagatose [extracellular space] -> Pyruvate [cytosol] + D-Tagatose 6-phosphate [cytosol]. TGTpts, encoded by k141_34_108.

Genes: k141_34_10, k141_42_57, k141_14_60, k141_14_61, k141_21_27, k141_21_28, k141_21_26, k141_34_108